bigg_iLJ478-sbml3 (dengxiao01/model_contorl): Galactose metabolism
Organism: Thermotoga maritima MSB8
5 reactions and 5 genes.
The model file names no subsystems; reactions are grouped by the subsystem or pathway that their identifiers have in BiGG, VMH, KEGG or MetaCyc, so a group may be only a fragment of its pathway.

1. mnxr100157c3
   Tryptophanyl-beta-D-glucuronide + H2O -> D-glucuronate + L-tryptophan  (cytoplasm)
   Genes: Beta-glucuronidase [TM_1062]

2. mnxr100233c3
   UDP + Tryptophanyl-beta-D-glucuronide <-> UDP-alpha-D-glucuronate + L-tryptophan  (cytoplasm)

3. mnxr153745c3, EC 5.1.3.3
   beta-D-galactose -> alpha-D-galactose  (cytoplasm)
   Genes: TM_0282

4. mnxr192436c3, EC 2.7.1.6
   alpha-D-galactose + ATP -> alpha-D-galactose 1-phosphate + H(+) + ADP  (cytoplasm)
   Genes: galK;TM_1190

5. mnxr144933c3, EC 2.7.7.10, 2.7.7.64, 2.7.7.9
   UTP + alpha-D-galactose 1-phosphate + H(+) <-> UDP-alpha-D-galactose + diphosphate  (cytoplasm)
   Genes: galT;TM_1191 or TM_0896

Genes: Beta-glucuronidase, galT;TM_1191, TM_0896, TM_0282, galK;TM_1190